One subsystem of Path2Models BMID000000140355, a genome-scale metabolic model of Escherichia coli (strain SMS-3-5 / SECEC): 29 reactions and 36 genes.
The model assigns no subsystems; reactions are grouped by the KEGG pathway of their KEGG reaction, so a group may be only a fragment of its pathway. Arrows are two-way because the pipeline did not curate directions.

1. 4-(2-carboxyphenyl)-4-oxobutanoyl-CoA dehydratase (cyclizing), EC 4.1.3.36
   H2O + 1,4-dihydroxy-2-naphthoyl-CoA(4-) <=> H(+) + 4-(2'-carboxyphenyl)-4-oxobutyryl-CoA  (intracellular)
   Genes: EcSMS35_2417 or MetaCyc_GHHB_2415_MONOMER

2. O-Succinylbenzoate:CoA ligase (AMP-forming), EC 6.2.1.26
   diphosphate(3-) + AMP + 4-(2'-carboxyphenyl)-4-oxobutyryl-CoA <=> CoA + 2-succinatobenzoate + ATP  (intracellular)
   Genes: EcSMS35_2415 or MetaCyc_GHHB_2413_MONOMER

3. (1R,6R)-6-hydroxy-2-succinylcyclohexa-2,4-diene-1-carboxylate hydrolyase (2-succinylbenzoate-forming), EC 4.2.1.113
   2-succinatobenzoate + H2O <=> (1R,6R)-2-(3-carboxylatopropanoyl)-6-hydroxycyclohexa-2,4-diene-1-carboxylate  (intracellular)
   Genes: EcSMS35_2416 or MetaCyc_GHHB_2414_MONOMER

4. 2-succinyl-6-hydroxy-2,4-cyclohexadiene-1-carboxylate synthase, EC 4.2.99.20
   (1R,6R)-2-(3-carboxylatopropanoyl)-6-hydroxycyclohexa-2,4-diene-1-carboxylate + pyruvate <=> 2-succinyl-5-enolpyruvyl-6-hydroxy-3-cyclohexene-1-carboxylate  (intracellular)
   Genes: EcSMS35_2418 or MetaCyc_GHHB_2416_MONOMER

5. 2-succinyl-5-enolpyruvyl-6-hydroxy-3-cyclohexene-1-carboxylate synthase, EC 2.2.1.9
   H(+) + 2-oxoglutarate + isochorismate(2-) <=> CO(2) + 2-succinyl-5-enolpyruvyl-6-hydroxy-3-cyclohexene-1-carboxylate  (intracellular)
   Genes: EcSMS35_2419 or MetaCyc_GHHB_2417_MONOMER

6. 4-hydroxy-3-polyprenylbenzoate carboxy-lyase, EC 4.1.1.-
   H(+) + 4-Hydroxy-3-polyprenylbenzoate <=> CO(2) + 2-Polyprenylphenol  (intracellular)
   Genes: EcSMS35_2467 or EcSMS35_2864 or EcSMS35_4224

7. 2-polyprenylphenol,NADPH:oxygen oxidoreductase (6-hydroxylating)
   H2O + NADP(+) + 2-Polyprenyl-6-hydroxyphenol <=> H(+) + dioxygen + 2-Polyprenylphenol + NADPH  (intracellular)
   Genes: EcSMS35_4218

8. R04987, EC 1.14.13.-
   3-(all-trans-octaprenyl)benzene-1,2-diol + H2O + NADP(+) <=> H(+) + 2-octaprenylphenol + dioxygen + NADPH  (intracellular)
   Genes: EcSMS35_4218 or MetaCyc_GHHB_4213_MONOMER

9. 3-octaprenyl-4-hydroxybenzoate carboxy-lyase, EC 4.1.1.-
   H(+) + 4-hydroxy-3-octaprenylbenzoate <=> CO(2) + 2-octaprenylphenol  (intracellular)
   Genes: EcSMS35_2467 or EcSMS35_2864 or EcSMS35_4224 or MetaCyc_GHHB_2465_MONOMER or MetaCyc_GHHB_4219_MONOMER

10. all-trans-polyprenyl diphosphate:1,4-dihydroxy-2-naphthoate polyprenyltransferase, EC 2.5.1.74
   1,4-dihydroxy-2-naphthoate + all-trans-Octaprenyl diphosphate <=> diphosphate(3-) + CO(2) + 2-Demethylmenaquinone  (intracellular)
   Genes: EcSMS35_4372

11. S-adenosyl-L-methione:demethylmenaquinone methyltransferase, EC 2.1.1.163
   H(+) + S-adenosyl-L-homocysteine + Menaquinone <=> S-adenosyl-L-methionine + 2-Demethylmenaquinone  (intracellular)
   Genes: EcSMS35_4216

12. S-adenosyl-L-methionine:3-polyprenylcatechol 1-O-methyltransferase, EC 2.1.1.222
   H(+) + S-adenosyl-L-homocysteine + 2-Polyprenyl-6-methoxyphenol <=> S-adenosyl-L-methionine + 2-Polyprenyl-6-hydroxyphenol  (intracellular)
   Genes: EcSMS35_2383

13. S-adenosyl-L-methionine:3-(all-trans-octaprenyl)benzene-1,2-diol 2-O-methyltransferase, EC 2.1.1.222, 2.1.1.64
   H(+) + 2-methoxy-6-(all-trans-octaprenyl)phenol + S-adenosyl-L-homocysteine <=> S-adenosyl-L-methionine + 3-(all-trans-octaprenyl)benzene-1,2-diol  (intracellular)
   Genes: EcSMS35_2383 or MetaCyc_GHHB_2381_MONOMER

14. R08781, EC 2.1.1.114, 2.1.1.64
   S-adenosyl-L-homocysteine + Ubiquinone <=> S-adenosyl-L-methionine + 2-Polyprenyl-3-methyl-5-hydroxy-6-methoxy-1,4-benzoquinone  (intracellular)
   Genes: EcSMS35_2383

15. R08775, EC 1.14.13.-
   H2O + NADP(+) + 2-Polyprenyl-3-methyl-5-hydroxy-6-methoxy-1,4-benzoquinone <=> H(+) + dioxygen + NADPH + 2-Polyprenyl-3-methyl-6-methoxy-1,4-benzoquinone  (intracellular)
   Genes: EcSMS35_0685

16. R08774, EC 2.1.1.201
   S-adenosyl-L-homocysteine + 2-Polyprenyl-3-methyl-6-methoxy-1,4-benzoquinone <=> S-adenosyl-L-methionine + 2-Polyprenyl-6-methoxy-1,4-benzoquinone  (intracellular)
   Genes: EcSMS35_4216

17. R08773, EC 1.14.13.-
   H2O + 2-Polyprenyl-6-methoxy-1,4-benzoquinone <=> dioxygen + 2-Polyprenyl-6-methoxyphenol  (intracellular)
   Genes: EcSMS35_3041

18. R04989, EC 1.14.13.-
   2-methoxy-6-(all-trans-octaprenyl)phenol + dioxygen + NADPH <=> 6-methoxy-2-octaprenyl-1,4-benzoquinone + H2O + NADP(+)  (intracellular)
   Genes: EcSMS35_3041

19. methyltransferase, EC 2.1.1.163, 2.1.1.201
   H(+) + S-adenosyl-L-homocysteine + 2-Octaprenyl-3-methyl-6-methoxy-1,4-benzoquinone <=> S-adenosyl-L-methionine + 6-methoxy-2-octaprenyl-1,4-benzoquinone  (intracellular)
   Genes: EcSMS35_4216

20. R05614, EC 2.1.1.64
   H(+) + S-adenosyl-L-homocysteine + Ubiquinone-8 <=> S-adenosyl-L-methionine + 5-hydroxy-6-methoxy-3-methyl-2-octaprenyl-1,4-benzoquinone  (intracellular)
   Genes: EcSMS35_2383

21. 2-Octaprenyl-3-methyl-6-methoxy-1,4-benzoquinone ,NADPH2:oxygen oxidoreductase, EC 1.14.13.-
   H2O + NADP(+) + 5-hydroxy-6-methoxy-3-methyl-2-octaprenyl-1,4-benzoquinone <=> H(+) + dioxygen + NADPH + 2-Octaprenyl-3-methyl-6-methoxy-1,4-benzoquinone  (intracellular)
   Genes: EcSMS35_0685

22. R06859, EC 2.1.1.163
   H(+) + Phylloquinone + S-adenosyl-L-homocysteine <=> S-adenosyl-L-methionine + demethylphylloquinone  (intracellular)
   Genes: EcSMS35_4216

23. R06858, EC 2.5.1.-
   1,4-dihydroxy-2-naphthoate + Phytyl diphosphate <=> diphosphate(3-) + CO(2) + demethylphylloquinone  (intracellular)
   Genes: EcSMS35_4372

24. Polyisopentenylpyrolinate:4-hydroxybenzoate nonaprenyltransferase, EC 2.5.1.-, 2.5.1.39
   H(+) + diphosphate(3-) + 4-Hydroxy-3-polyprenylbenzoate <=> 4-hydroxybenzoate + all-trans-Polyprenyl diphosphate  (intracellular)
   Genes: EcSMS35_4502

25. chorismate pyruvate-lyase (4-hydroxybenzoate-forming), EC 4.1.3.40
   4-hydroxybenzoate + pyruvate <=> chorismate(2-)  (intracellular)
   Genes: EcSMS35_4501 or MetaCyc_GHHB_4492_MONOMER

26. chorismate hydroxymutase, EC 5.4.4.2, 5.4.99.6
   chorismate(2-) <=> isochorismate(2-)  (intracellular)
   Genes: EcSMS35_0613 or EcSMS35_2420 or MetaCyc_GHHB_611_MONOMER or MetaCyc_GHHB_2418_MONOMER

27. all-trans-octaprenyl-diphosphate:4-hydroxybenzoate 3-octaprenyltransferase, EC 2.5.1.-, 2.5.1.39
   4-hydroxybenzoate + all-trans-Octaprenyl diphosphate <=> diphosphate(3-) + 4-hydroxy-3-octaprenylbenzoate  (intracellular)
   Genes: EcSMS35_4502 or MetaCyc_GHHB_4493_MONOMER

28. L-tyrosine:2-oxoglutarate aminotransferase, EC 2.6.1.1, 2.6.1.5, 2.6.1.57, 2.6.1.9
   2-oxoglutarate + L-tyrosine zwitterion <=> 3-(4-hydroxyphenyl)pyruvate + L-glutamate  (intracellular)
   Genes: EcSMS35_2192 or EcSMS35_1039 or EcSMS35_4515 or MetaCyc_GHHB_4506_MONOMER

29. 1,4-dihydroxy-2-naphthoyl-CoA hydrolase, EC 3.1.2.28
   H2O + 1,4-dihydroxy-2-naphthoyl-CoA(4-) <=> H(+) + CoA + 1,4-dihydroxy-2-naphthoate  (intracellular)
   Genes: MetaCyc_GHHB_757_MONOMER

Subsystem: Ubiquinone and other terpenoid-quinone biosynthesis